One subsystem of AGORA2 Bacillus cereus HuA2 1, a genome-scale metabolic model of Bacillus cereus HuA2 1, version 2.01: 3 reactions and 2 genes.

1. S-Adenosyl-L-methionine: Avermectin B2b aglycone methyltransferase
   Avermectin B2b aglycone + S-Adenosyl-L-methionine <=> S-Adenosyl-L-homocysteine + Avermectin A2b aglycone + H+  (cytosol)
   Genes: WP_002134980.1 or IG3_RS03240

2. S-Adenosyl-L-methionine: Avermectin B1a aglycone methyltransferase
   Avermectin B1a aglycone + S-Adenosyl-L-methionine <=> S-Adenosyl-L-homocysteine + Avermectin A1a aglycone + H+  (cytosol)
   Genes: IG3_RS03240 or WP_002134980.1

3. S-Adenosyl-L-methionine:  Avermectin B1b aglycone methyltransferase
   Avermectin B1b aglycone + S-Adenosyl-L-methionine <=> S-Adenosyl-L-homocysteine + Avermectin A1b aglycone + H+  (cytosol)
   Genes: IG3_RS03240 or WP_002134980.1

Subsystem: Biosynthesis of 12-, 14- and 16-membered macrolides